89153.9 (emmamglass/ProbioticsAndWomensHealth): One carbon pool by folate
Organism: [Clostridium] hylemonae
17 reactions and 17 genes.
The model file names no subsystems; reactions are grouped by the subsystem or pathway that their identifiers have in BiGG, VMH, KEGG or MetaCyc, so a group may be only a fragment of its pathway.
Gene identifiers with a prefix, such as ttr:Tter_0694, appear to be sequence matches in KEGG and can belong to other species.

1. 5-Formyltetrahydrofolate:L-glutamate N-formiminotransferase, EC 2.1.2.5
   5-Formyltetrahydrofolate + L-Glutamate → Tetrahydrofolate + N-Formyl-L-glutamate + H+  (cytosol)
   Genes: ttr:Tter_0694

2. 10-Formyltetrahydrofolate:L-methionyl-tRNA N-formyltransferase, EC 2.1.2.9
   L-Methionyl-tRNA + 10-Formyltetrahydrofolate ⇌ N-Formylmethionyl-tRNA + H+ + Tetrahydrofolate  (cytosol)
   Genes: srb:P148_SR1C001G0826 or eat:EAT1b_2867 or csci:HDCHBGLK_01843

3. N2-Formyl-N1-(5-phospho-D-ribosyl)glycinamide formyltransferase, EC 2.1.2.2
   N-Formyl-GAR + 2 H+ + Tetrahydrofolate ⇌ GAR + H2O + 5-10-Methenyltetrahydrofolate  (cytosol)
   Genes: csci:HDCHBGLK_02218

4. Methenyltetrahydrofolate Cyclohydrolase, EC 3.5.4.9
   10-Formyltetrahydrofolate + H+ ⇌ 5-10-Methenyltetrahydrofolate + H2O  (cytosol)
   Genes: coo:CCU_25700 or csci:HDCHBGLK_03301

5. Methylenetetrahydrofolate Dehydrogenase (Nadp+), EC 1.5.1.5
   NADPH + 5-10-Methenyltetrahydrofolate ⇌ 5-10-Methylenetetrahydrofolate + NADP  (cytosol)
   Genes: coo:CCU_25700 or csci:HDCHBGLK_03301

6. 5-Methyltetrahydrofolate:Nad+ Oxidoreductase, EC 1.5.1.20
   NADH + H+ + 5-10-Methylenetetrahydrofolate ⇌ NAD + 5-Methyltetrahydrofolate  (cytosol)
   Genes: bbar:RHAL1_02630 or csci:HDCHBGLK_03099

7. 5,10-methylenetetrahydrofolate reductase (FADH)-(NADP), EC 1.5.1.20
   NADPH + H+ + 5-10-Methylenetetrahydrofolate ⇌ NADP + 5-Methyltetrahydrofolate  (cytosol)
   Genes: bbar:RHAL1_02630 or csci:HDCHBGLK_03099

8. 5-Formiminotetrahydrofolate ammonia-lyase (cyclizing), EC 4.3.1.4
   5-Formiminotetrahydrofolate + 2 H+ ⇌ NH3 + 5-10-Methenyltetrahydrofolate  (cytosol)
   Genes: ttr:Tter_0694

9. Formate--Tetrahydrofolate Ligase, EC 6.3.4.3
   ATP + Formate + Tetrahydrofolate ⇌ ADP + Phosphate + 10-Formyltetrahydrofolate  (cytosol)
   Genes: cbol:CGC65_24075 or asac:ATHSA_0965 or csci:HDCHBGLK_02942

10. 5,6,7,8-Tetrahydrofolate:Nadp+ Oxidoreductase, EC 1.5.1.3
   Folate + 2 NADPH + 2 H+ ⇌ 2 NADP + Tetrahydrofolate  (cytosol)
   Genes: csci:HDCHBGLK_03397 or magq:MGMAQ_1565

11. 5,6,7,8-tetrahydrofolate:NADP+ oxidoreductase, EC 1.5.1.3
   NADP + Tetrahydrofolate ⇌ NADPH + H+ + Dihydrofolate  (cytosol)
   Genes: csci:HDCHBGLK_03397 or magq:MGMAQ_1565

12. Dihydrofolate:NAD+ oxidoreductase, EC 1.5.1.3
   NAD + Dihydrofolate ⇌ NADH + H+ + Folate  (cytosol)
   Genes: csci:HDCHBGLK_03397 or magq:MGMAQ_1565

13. 5,6,7,8-Tetrahydrofolate:NAD+ oxidoreductase, EC 1.5.1.3
   2 NAD + Tetrahydrofolate ⇌ 2 NADH + 2 H+ + Folate  (cytosol)
   Genes: csci:HDCHBGLK_03397 or magq:MGMAQ_1565

14. Dihydrofolate:NADP+ oxidoreductase, EC 1.5.1.3
   NADP + Dihydrofolate ⇌ NADPH + H+ + Folate  (cytosol)
   Genes: csci:HDCHBGLK_03397 or magq:MGMAQ_1565

15. 5,6,7,8-Tetrahydrofolate:NAD+ oxidoreductase, EC 1.5.1.3
   NADH + H+ + Dihydrofolate ⇌ NAD + Tetrahydrofolate  (cytosol)
   Genes: csci:HDCHBGLK_03397 or magq:MGMAQ_1565

16. RXN-6321, EC 2.1.2.10
   H+ + 5-Formyltetrahydrofolate → H2O + 5-10-Methenyltetrahydrofolate  (cytosol)
   Genes: csci:HDCHBGLK_03307

17. 5-Formyltetrahydrofolate Cyclo-Ligase, EC 6.3.3.2
   ATP + 5-Formyltetrahydrofolate → ADP + Phosphate + 5-10-Methenyltetrahydrofolate  (cytosol)
   Genes: csci:HDCHBGLK_02959 or rum:CK1_06990